Valine, leucine and isoleucine degradation in Acinetobacter sp. CIP 64.2
Subsystem of 1217694.0 (lanl/friendlyNets), a genome-scale metabolic model of Acinetobacter sp. CIP 64.2. It holds 8 reactions and 14 genes.
The model file names no subsystems; reactions are grouped by the subsystem or pathway that their identifiers have in BiGG, VMH, KEGG or MetaCyc, so a group may be only a fragment of its pathway.

reaction | equation | compartment | EC | gene rule | PMID
rxn02933_c0: (2S,3S)-3-hydroxy-2-methylbutanoyl-CoA:NAD+ oxidoreductase | 2-methyl-3-hydroxy-butyryl-CoA + NAD <-> 2-Methylacetoacetyl-CoA + NADH + H+ | cytosol | 1.1.1.178, 1.1.1.35 | ENX12050.1 and (ENX17328.1 or ENX12050.1) | -
rxn00676_c0: acetyl-CoA:propanoyl-CoA 2-C-acetyltransferase | Acetyl-CoA + Propionyl-CoA <-> CoA + 2-Methylacetoacetyl-CoA | cytosol | 2.3.1.16, 2.3.1.9 | ENX17329.1 or ENX16049.1 or ENX12049.1 or ENX12038.1 | -
rxn01575_c0: L-Isoleucine:2-oxoglutarate aminotransferase | L-Isoleucine + 2-Oxoglutarate <-> 3MOP + L-Glutamate | cytosol | 2.6.1.42 | ENX12112.1 | -
rxn00903_c0: L-Valine:2-oxoglutarate aminotransferase | L-Valine + 2-Oxoglutarate <-> L-Glutamate + 3-Methyl-2-oxobutanoate | cytosol | 2.6.1.42, 2.6.1.6 | ENX12112.1 | -
rxn00806_c0: L-Leucine:2-oxoglutarate aminotransferase | 2-Oxoglutarate + L-Leucine <-> 4MOP + L-Glutamate | cytosol | 2.6.1.42, 2.6.1.6, 2.6.1.67 | ENX12112.1 | -
rxn02949_c0: (S)-3-Hydroxyisobutyryl-CoA hydro-lyase | Methacrylyl-CoA + H2O <-> (S)-3-Hydroxyisobutyryl-CoA | cytosol | 4.2.1.17 | ENX12229.1 or ENX17416.1 or ENX17546.1 or ENX13362.1 or ENX14443.1 or ENX16286.1 or ENX17328.1 | -
rxn03433_c0: (S)-3-Hydroxyisobutyryl-CoA hydrolase | (S)-3-Hydroxyisobutyryl-CoA + H2O -> 3-Hydroxyisobutyrate + CoA + H+ | cytosol | 3.1.2.4 | ENX16285.1 | -
rxn02934_c0: (2S,3S)-3-Hydroxy-2-methylbutanoyl-CoA hydro-liase | 2-methyl-3-hydroxy-butyryl-CoA <-> Tiglyl-CoA + H2O | cytosol | 4.2.1.17 | ENX12229.1 or ENX17416.1 or ENX17546.1 or ENX13362.1 or ENX14443.1 or ENX16286.1 or ENX17328.1 or ENX12050.1 | -